GCF_012317185.1 (pascalaldo/bigg_models_data): Fatty Acid Degradation
Organism: an organism or community that the file does not name
5 reactions and 1 gene.
The model file names no subsystems; reactions are grouped by the subsystem or pathway that their identifiers have in BiGG, VMH, KEGG or MetaCyc, so a group may be only a fragment of its pathway.

- Crotonoyl-CoA + H+ + Nicotinamide adenine dinucleotide - reduced → Butanoyl-CoA + Nicotinamide adenine dinucleotide in the cytosol. Acyl-CoA dehydrogenase (butanoyl-CoA) (EC 1.3.1.44, 1.3.1.9, 1.3.99.2), encoded by CLOINNGCF_012317185_05985. KEGG R01171; MetaNetX MNXR95305.
- H+ + Trans-Hex-2-enoyl-CoA + Nicotinamide adenine dinucleotide - reduced ⇌ Hexanoyl-CoA (n-C6:0CoA) + Nicotinamide adenine dinucleotide in the cytosol. Acyl-CoA dehydrogenase (hexanoyl-CoA) (EC 1.3.1.44), encoded by CLOINNGCF_012317185_05985. MetaNetX MNXR95308.
- Nicotinamide adenine dinucleotide + Octanoyl-CoA (n-C8:0CoA) ⇌ H+ + Nicotinamide adenine dinucleotide - reduced + Trans-Oct-2-enoyl-CoA in the cytosol. Acyl-CoA dehydrogenase (octanoyl-CoA) (EC 1.3.99.3), encoded by CLOINNGCF_012317185_05985. MetaNetX MNXR95310.
- Nicotinamide adenine dinucleotide + Tetradecanoyl-CoA (n-C14:0CoA) ⇌ H+ + Nicotinamide adenine dinucleotide - reduced + Trans-Tetradec-2-enoyl-CoA in the cytosol. Acyl-CoA dehydrogenase (tetradecanoyl-CoA) (EC 1.3.99.3), encoded by CLOINNGCF_012317185_05985. MetaNetX MNXR95315.
- (R)-3-Hydroxybutyryl-CoA + H2O → (R)-3-Hydroxybutanoate + Coenzyme A + H+ in the cytosol. R hydroxy acyl CoA thioesterase  C40, no gene assigned.